Recon2.2_FBC_gene_names_fixed (PhysiCelldFBA/dfba_sbml_models): Fatty acid elongation
Organism: an organism or community that the file does not name
24 reactions and 8 genes.
The model file names no subsystems; reactions are grouped by the subsystem or pathway that their identifiers have in BiGG, VMH, KEGG or MetaCyc, so a group may be only a fragment of its pathway.

- H+ + alpha-linolenoyl-CoA + NADH(2-) + dioxygen => 2 H2O + NAD(1-) + (6Z,9Z,12Z,15Z)-octadecatetraenoyl-CoA(4-) in the cytoplasm. fatty acyl-CoA desaturase (n-C18:2CoA -> n-C18:3CoA), encoded by HGNC_3575.
- 5 H+ + malonyl-CoA(5-) + 4 NADPH(4-) + dioxygen + (6Z,9Z,12Z,15Z)-octadecatetraenoyl-CoA(4-) => CO2 + coenzyme A(4-) + (8Z,11Z,14Z,17Z)-icosatetraenoyl-CoA(4-) + 3 H2O + 4 NADP(3-) in the cytoplasm. fatty-acyl-CoA elongation (n-C20:4CoA), encoded by HGNC_14415 or HGNC_14416 or HGNC_15829 or HGNC_21308.
- (8Z,11Z,14Z,17Z)-icosatetraenoyl-CoA(4-) + H+ + NADH(2-) + dioxygen => 2 H2O + NAD(1-) + (5Z,8Z,11Z,14Z,17Z)-icosapentaenoyl-CoA(4-) in the cytoplasm. fatty acyl-CoA desaturase (n-C20:4CoA -> n-C20:5CoA), encoded by HGNC_3574.
- 5 H+ + malonyl-CoA(5-) + 4 NADPH(4-) + dioxygen + (5Z,8Z,11Z,14Z,17Z)-icosapentaenoyl-CoA(4-) => (7Z,10Z,13Z,16Z,19Z)-docosapentaenoyl-CoA(4-) + CO2 + coenzyme A(4-) + 3 H2O + 4 NADP(3-) in the cytoplasm. fatty-acyl-CoA elongation (n-C20:5CoA), encoded by HGNC_14415 or HGNC_14416 or HGNC_15829 or HGNC_21308.
- H+ + linoleoyl-CoA + NADH(2-) + dioxygen => 2 H2O + gamma-linolenoyl-CoA(4-) + NAD(1-) in the cytoplasm. fatty acyl-CoA desaturase (n-C18:2CoA -> n-C18:3CoA), encoded by HGNC_3574 or HGNC_3575.
- 5 H+ + gamma-linolenoyl-CoA(4-) + malonyl-CoA(5-) + 4 NADPH(4-) + dioxygen => CO2 + coenzyme A(4-) + all-cis-icosa-8,11,14-trienoyl-CoA + 3 H2O + 4 NADP(3-) in the cytoplasm. fatty-acyl-CoA elongation (n-C18:3CoA), encoded by HGNC_14415 or HGNC_14416 or HGNC_15829 or HGNC_21308.
- all-cis-icosa-8,11,14-trienoyl-CoA + H+ + NADH(2-) + dioxygen => arachidonoyl-CoA(4-) + 2 H2O + NAD(1-) in the cytoplasm. fatty acyl-CoA desaturase (n-C20:3CoA -> n-C20:4CoA), encoded by HGNC_3574.
- arachidonoyl-CoA(4-) + 5 H+ + malonyl-CoA(5-) + 4 NADPH(4-) + dioxygen => (7Z,10Z,13Z,16Z)-docosatetraenoyl-CoA(4-) + CO2 + coenzyme A(4-) + 3 H2O + 4 NADP(3-) in the cytoplasm. fatty-acyl-CoA elongation (n-C20:4CoA), encoded by HGNC_14415 or HGNC_14416 or HGNC_15829 or HGNC_21308.
- (7Z,10Z,13Z,16Z)-docosatetraenoyl-CoA(4-) + H+ + NADH(2-) + dioxygen => docosa-4,7,10,13,16-pentaenoyl coenzyme A + 2 H2O + NAD(1-) in the peroxisome. fatty acyl-CoA desaturase (n-C22:4CoA -> n-C22:5CoA), no gene assigned.
- (7Z,10Z,13Z,16Z,19Z)-docosapentaenoyl-CoA(4-) + H+ + NADH(2-) + dioxygen => docosahexaenoyl-CoA(4-) + 2 H2O + NAD(1-) in the peroxisome. fatty acyl-CoA desaturase (n-C22:5CoA -> n-C22:6CoA), no gene assigned.
- H+ + NADH(2-) + dioxygen + (6Z,9Z,12Z,15Z,18Z)-tetracosapentaenoyl-CoA => 2 H2O + NAD(1-) + (6Z,9Z,12Z,15Z,18Z,21Z)-tetracosahexaenoyl-CoA(4-) in the cytoplasm. fatty acyl-CoA desaturase (n-C24:5CoA -> n-C24:6CoA), encoded by HGNC_3575.
- acetyl-CoA(4-) + 9 H+ + 3 malonyl-CoA(5-) + 6 NADPH(4-) => 3 CO2 + 3 coenzyme A(4-) + 3 H2O + 6 NADP(3-) + octanoyl-CoA(4-) in the cytoplasm. fatty acyl-CoA synthase (n-C8:0CoA), lumped reaction (EC 2.3.1.86), encoded by HGNC_3594.
- 3 H+ + malonyl-CoA(5-) + 2 NADPH(4-) + octanoyl-CoA(4-) => CO2 + coenzyme A(4-) + decanoyl-CoA(4-) + H2O + 2 NADP(3-) in the cytoplasm. fatty acyl-CoA synthase (n-C10:0CoA) (EC 2.3.1.86), encoded by (HGNC_14416 and HGNC_15829 and HGNC_21308 and HGNC_3594) or HGNC_3594.
- decanoyl-CoA(4-) + 3 H+ + malonyl-CoA(5-) + 2 NADPH(4-) => CO2 + coenzyme A(4-) + lauroyl-CoA(4-) + H2O + 2 NADP(3-) in the cytoplasm. fatty-acyl-CoA synthase (n-C12:0CoA) (EC 2.3.1.86), encoded by (HGNC_14416 and HGNC_15829 and HGNC_21308 and HGNC_3594) or HGNC_3594.
- lauroyl-CoA(4-) + 3 H+ + malonyl-CoA(5-) + 2 NADPH(4-) => CO2 + coenzyme A(4-) + H2O + 2 NADP(3-) + myristoyl-CoA(4-) in the cytoplasm. fatty-acyl-CoA synthase (n-C14:0CoA) (EC 2.3.1.86), encoded by (HGNC_14416 and HGNC_15829 and HGNC_21308 and HGNC_3594) or HGNC_3594.
- 3 H+ + malonyl-CoA(5-) + 2 NADPH(4-) + myristoyl-CoA(4-) => CO2 + coenzyme A(4-) + H2O + 2 NADP(3-) + palmitoyl-CoA(4-) in the cytoplasm. fatty-acyl-CoA synthase (n-C16:0CoA) (EC 2.3.1.86), encoded by (HGNC_14416 and HGNC_15829 and HGNC_21308 and HGNC_3594) or HGNC_3594.
- H+ + NADH(2-) + dioxygen + palmitoyl-CoA(4-) => 2 H2O + (E)-hexadec-2-enoyl-CoA(4-) + NAD(1-) in the cytoplasm. palmitoyl-CoA desaturase (n-C16:0CoA -> n-C16:1CoA), encoded by HGNC_10571.
- 3 H+ + malonyl-CoA(5-) + 2 NADPH(4-) + palmitoyl-CoA(4-) => CO2 + coenzyme A(4-) + H2O + 2 NADP(3-) + stearoyl-CoA(4-) in the cytoplasm. fatty-acyl-CoA synthase (n-C18:0CoA) (EC 2.3.1.86), encoded by (HGNC_14416 and HGNC_15829 and HGNC_21308 and HGNC_3594) or HGNC_3594.
- H+ + NADH(2-) + dioxygen + stearoyl-CoA(4-) => 2 H2O + NAD(1-) + oleoyl-CoA(4-) in the cytoplasm. stearoyl-CoA desaturase (n-C18:0CoA -> n-C18:1CoA), encoded by HGNC_10571.
- H+ + NADH(2-) + dioxygen + oleoyl-CoA(4-) => 2 H2O + linoelaidyl coenzyme A + NAD(1-) in the cytoplasm. fatty acyl-CoA desaturase (n-C18:1CoA -> n-C18:2CoA), encoded by HGNC_3575.
- H+ + NADH(2-) + dioxygen + stearoyl-CoA(4-) => 2 H2O + NAD(1-) + (11E)-octadecenoyl-CoA(4-) in the cytoplasm. stearoyl-CoA desaturase (n-C18:0CoA -> n-C18:1CoA), encoded by HGNC_10571.
- H+ + NADH(2-) + dioxygen + (11E)-octadecenoyl-CoA(4-) => 2 H2O + linoelaidyl coenzyme A + NAD(1-) in the cytoplasm. fatty acyl-CoA desaturase (n-C18:1CoA -> n-C18:2CoA), encoded by HGNC_3575.
- H+ + NADH(2-) + dioxygen + stearoyl-CoA(4-) => 2 H2O + NAD(1-) + trans-2-octadecenoyl-CoA in the cytoplasm. stearoyl-CoA desaturase (n-C18:0CoA -> n-C18:1CoA), encoded by HGNC_10571.
- H+ + NADH(2-) + dioxygen + trans-2-octadecenoyl-CoA => 2 H2O + linoelaidyl coenzyme A + NAD(1-) in the cytoplasm. fatty acyl-CoA desaturase (n-C18:1CoA -> n-C18:2CoA), encoded by HGNC_3575.

Genes: HGNC_10571, HGNC_3575, HGNC_3574, HGNC_14415, HGNC_14416, HGNC_15829, HGNC_21308, HGNC_3594